EMBL GEMs Prevotella brevis ATCC 19188: Reactions with no subsystem
Organism: Prevotella brevis ATCC 19188
11 reactions and 9 genes.

1. 4 carboxymuconolactone decarboxylase, EC 4.1.1.44
   4-Carboxymuconolactone -> CO2 + H+ + 5-Oxo-4,5-dihydrofuran-2-acetate  (cytosol)

2. Glutathione peroxidase
   Oxidized glutathione + 2 H2O <-> 2 Reduced glutathione + Hydrogen peroxide  (extracellular space)
   Genes: WP_081778383.1

3. IMP cyclohydrolase, EC 3.5.4.10
   5-Formamido-1-(5-phospho-D-ribosyl)imidazole-4-carboxamide -> H2O + IMP  (cytosol)
   Genes: WP_027449879.1

4. Phosphoglycerate kinase
   3-Phospho-D-glyceroyl phosphate + ADP <-> 3-Phospho-D-glycerate + ATP  (cytosol)
   Genes: WP_027450432.1

5. Phosphoglycerate mutase, EC 5.4.2.12
   3-Phospho-D-glycerate <-> D-Glycerate 2-phosphate  (cytosol)
   Genes: WP_027450694.1 or WP_027455826.1

6. Oxygen Independent coproporphyrinogen-III oxidase
   2 S-Adenosyl-L-methionine + Coproporphyrinogen III + 2 Nicotinamide adenine dinucleotide phosphate - reduced + 2 Ferredoxin (oxidized form 4:2) -> 2 CO2 + 2 5'-Deoxyadenosine + 2 H+ + 2 L-Methionine + 2 Nicotinamide adenine dinucleotide phosphate + Protoporphyrinogen IX + 2 Ferredoxin (reduced form 4:2)  (cytosol)
   Genes: WP_027450447.1

7. Ferredoxin : nadp reductase
   H+ + Nicotinamide adenine dinucleotide - reduced + 2 Nicotinamide adenine dinucleotide phosphate + Ferredoxin (reduced form 4:2) -> Nicotinamide adenine dinucleotide + 2 Nicotinamide adenine dinucleotide phosphate - reduced + Ferredoxin (oxidized form 4:2)  (cytosol)
   Genes: WP_027450400.1

8. Pyruvate synthase
   Coenzyme A + Pyruvate + Ferredoxin (oxidized form 4:2) <-> Acetyl-CoA + CO2 + H+ + Ferredoxin (reduced form 4:2)  (cytosol)
   Genes: WP_027456120.1

9. Biomass reaction
   0.000215957 10-Formyltetrahydrofolate + 0.497466 L-Alanine + 0.000215957 S-Adenosyl-L-methionine + 0.286451 L-Arginine + 0.233442 L-Asparagine + 0.233442 L-Aspartate + 52.4155 ATP + 0.00504062 Calcium + 0.00504062 Chloride + 0.000557809 Coenzyme A + 9.68419e-05 Co2+ + 0.129292 CTP + 0.000686609 Cu2+ + 0.0886878 L-Cysteine + 0.0253397 DATP + 0.0261638 DCTP + 0.0261638 DGTP + 0.0253397 DTTP + 0.000215957 Flavin adenine dinucleotide oxidized + 0.00650293 Fe2+ + 0.00756142 Fe3+ + 0.254849 L-Glutamine + 0.254849 L-Glutamate + 0.59329 Glycine + 0.208303 GTP + 47.0666 H2O + 0.0917461 L-Histidine + 0.281354 L-Isoleucine + 0.189029 Potassium + 0.436303 L-Leucine + 0.332324 L-Lysine + 0.148832 L-Methionine + 0.00840103 Magnesium + 0.000215957 5,10-Methylenetetrahydrofolate + 0.000669178 Mn2+ + 9.68419e-05 Menaquinol 8 + 0.00177318 Nicotinamide adenine dinucleotide + 0.000432883 Nicotinamide adenine dinucleotide phosphate + 0.179414 L-Phenylalanine + 0.214074 L-Proline + 0.000215957 Pyridoxal 5'-phosphate + 0.000215957 Riboflavin + 0.208977 L-Serine + 0.004201 Sulfate + 0.000215957 5,6,7,8-Tetrahydrofolate + 0.000215957 Thiamine diphosphate + 0.245675 L-Threonine + 0.0550478 L-Tryptophan + 0.133541 L-Tyrosine + 0.0968419 Undecaprenyl-diphospho-N-acetylmuramoyl-(N-acetylglucosamine)-L-ala-D-glu-meso-2,6-diaminopimeloyl-D-ala-D-ala + 0.139553 UTP + 0.409798 L-Valine + 0.000330231 Zinc -> 52.2462 ADP + 52.2462 H+ + 52.242 Phosphate + 0.749462 Diphosphate  (cytosol)

10. Cysteine transaminase irreversible, EC 2.6.1.3
   L-Glutamate + Mercaptopyruvate -> 2-Oxoglutarate + L-Cysteine  (cytosol)

11. LL-diaminopimelate aminotransferase, EC 2.6.1.83
   LL-2,6-Diaminoheptanedioate + 2-Oxoglutarate -> L-Glutamate + H+ + H2O + 2,3,4,5-Tetrahydrodipicolinate  (cytosol)
   Genes: WP_027454403.1